2-deoxy-D-ribose degradation I in an organism or community that the file does not name
Subsystem of R_gnavus (DriesClose/Validation-PaRMMoSaHN), a genome-scale metabolic model of an organism or community that the file does not name. It holds 3 reactions and 3 genes.

- deoxyribose-5-phosphate <-> Acetaldehyde + Glyceraldehyde3-phosphate in the cytosol. 2-deoxy-D-ribose-5-phosphate acetaldehyde-lyase (D-glyceraldehyde-3-phosphate-forming) (EC 4.1.2.4), encoded by BPNJPA_00400. KEGG R01066; MetaNetX MNXR97787.
- NAD + CoA + Acetaldehyde <-> H+ + NADH + Acetyl-CoA in the cytosol. acetaldehyde:NAD+ oxidoreductase (CoA-acetylating) (EC 1.2.1.10), encoded by BPNJPA_12530. KEGG R00228; MetaNetX MNXR95210.
- NAD + CoA + Butanal <-> H+ + NADH + Butyryl-CoA in the cytosol. butanal:NAD+ oxidoreductase (CoA-acylating) (EC 1.2.1.57), encoded by BPNJPA_00800 or BPNJPA_12530. KEGG R01172; MetaNetX MNXR96320.